One subsystem of reference_database_1000 (csiro/PLUM), a genome-scale metabolic model of Pseudomonas aeruginosa PAO1: 4 reactions and 2 genes.
The model file names no subsystems; reactions are grouped by the subsystem or pathway that their identifiers have in BiGG, VMH, KEGG or MetaCyc, so a group may be only a fragment of its pathway.

reaction | equation | compartment | EC | gene rule | PMID
allantoinase | Allantoin + H2O -> Allantoate + H+ | cytosol | 3.5.2.5 | - | -
Cyanate aminohydrolase | Cyanate + Bicarbonate + 3 H+ -> 2 CO2 + Ammonium | cytosol | 4.2.1.104 | cynS [PA2052] | -
Ureidoglycolate hydrolase | (-)-Ureidoglycolate + H2O + 2 H+ -> CO2 + Glyoxylate + 2 Ammonium | cytosol | 3.5.1.116, 3.5.3.19 | PA1514 | -
Nitrate reductase (Ubiquinol-8) | Nitrate [compartment p] + Ubiquinol-8 [cytosol] -> Nitrite [compartment p] + H2O [compartment p] + Ubiquinone-8 [cytosol] | several | - | - | -

Genes: cynS, PA1514

Subsystem: Nitrogen metabolism